1965277.0 (lanl/friendlyNets): Lipopolysaccharide biosynthesis
Organism: Zoogloea sp. LCSB751
18 reactions and 16 genes.
The model file names no subsystems; reactions are grouped by the subsystem or pathway that their identifiers have in BiGG, VMH, KEGG or MetaCyc, so a group may be only a fragment of its pathway.

1. phosphoenolpyruvate:D-arabinose-5-phosphate C-(1-carboxyvinyl)transferase (phosphate-hydrolysing, 2-carboxy-2-oxoethyl-forming), EC 2.5.1.55, 4.1.2.16
   H2O + Phosphoenolpyruvate + D-Arabinose5-phosphate => 3-Deoxy-D-manno-octulosonate8-phosphate + Phosphate  (cytosol)
   Genes: WP_079435038.1

2. 3-Deoxy-D-manno-octulosonate-8-phosphate 8-phosphohydrolase, EC 3.1.3.45
   H2O + 3-Deoxy-D-manno-octulosonate8-phosphate => Phosphate + KDO  (cytosol)

3. CTP:3-deoxy-D-manno-octulosonate cytidylyltransferase, EC 2.7.7.38
   KDO + CTP => CMP-KDO + PPi + H+  (cytosol)
   Genes: WP_079434921.1

4. CMP-3-deoxy-D-manno-oct-2-ulosonate:(KDO)-lipid IVA 3-deoxy-D-manno-oct-2-ulosonate transferase, EC 2.4.99.13
   KDO-lipid IV(A) + CMP-KDO <=> CMP + H+ + kdo2-lipid iva  (cytosol)
   Genes: WP_079435539.1

5. Endotoxin Synthesis (lauroyl transferase), EC 2.3.1.-, 2.3.1.241
   kdo2-lipid iva + Dodecanoyl-ACP => Lauroyl-KDO2-lipid IV(A) + ACP  (cytosol)
   Genes: WP_079435562.1 or WP_079435561.1

6. Endotoxin Synthesis (myristoyl transferase), EC 2.3.1.-
   Lauroyl-KDO2-lipid IV(A) + Myristoyl-ACP => kdo2-lipid a + ACP  (cytosol)

7. CMP-3-deoxy-D-manno-oct-2-ulosonate:lipid IVA 3-deoxy-D-manno-oct-2-ulosonate transferase, EC 2.4.99.12
   CMP-KDO + Lipid IV(A) <=> CMP + H+ + KDO-lipid IV(A)  (cytosol)
   Genes: WP_079435539.1

8. (R)-3-Hydroxytetradecanoly-[acyl-carrier-protein]:UDP-N-acetyl-glucosamine 3-O-(3-hydroxytetradecanoyl)transferase, EC 2.3.1.129
   UDP-N-acetylglucosamine + H+ + HMA => UDP-3-O-(beta-hydroxymyristoyl)-N-acetylglucosamine + ACP  (cytosol)
   Genes: WP_079435598.1 or WP_079433500.1

9. UDP-3-O-[(3R)-3-hydroxymyristoyl]-N-acetylglucosamine amidohydrolase, EC 3.5.1.108
   UDP-3-O-(beta-hydroxymyristoyl)-N-acetylglucosamine + H2O <=> Acetate + UDP-3-O-(beta-hydroxymyristoyl)-D-glucosamine  (cytosol)
   Genes: WP_173862752.1 or WP_079436407.1

10. (3R)-3-hydroxymyristoyl-[acyl-carrier protein]:UDP-3-O-[(3R)-3-hydroxymyristoyl]-alpha-D-glucosamine N-acetyltransferase, EC 2.3.1.191
   UDP-3-O-(beta-hydroxymyristoyl)-D-glucosamine + HMA => UDP-2,3-bis(3-hydroxytetradecanoyl)glucosamine + ACP  (cytosol)
   Genes: WP_079433501.1

11. UDP-2,3-bis(3-hydroxytetradecanoyl)glucosamine:2,3-bis-(3-hydroxytetradecanoyl)-alpha-D-glucosaminyl-1-phosphate 2,3-bis(3-hydroxytetradecanoyl)-glucosaminyltransferase, EC 2.4.1.182
   UDP-2,3-bis(3-hydroxytetradecanoyl)glucosamine + Lipid X <=> UDP + Lipid A disaccharide  (cytosol)
   Genes: WP_079433499.1

12. ATP:2,3,2',3'-tetrakis(3-hydroxytetradecanoyl)-D-glucosaminyl-beta-D-1,6-glucosaminyl-alpha-phosphate 4-O'-phosphotransferase, EC 2.7.1.130
   Lipid A disaccharide + ATP => Lipid IV(A) + ADP + H+  (cytosol)
   Genes: WP_079434919.1

13. UDP-2,3-bis[(3R)-3-hydroxymyristoyl]-alpha-D-glucosamine 2,3-bis[(3R)-3-hydroxymyristoyl]-beta-D-glucosaminyl 1-phosphate phosphohydrolase, EC 3.6.1.54
   H2O + UDP-2,3-bis(3-hydroxytetradecanoyl)glucosamine => 2 H+ + UMP + Lipid X  (cytosol)
   Genes: WP_079433654.1

14. D-glycero-beta-D-manno-heptose-7-phosphate aldose-ketose-isomerase, EC 5.3.1.28
   Sedoheptulose7-phosphate => D-Glycero-D-manno-heptose7-phosphate  (cytosol)

15. ATP:D-glycero-beta-D-manno-heptose 7-phosphate 1-phosphotransferase, EC 2.7.1.167
   D-Glycero-D-manno-heptose7-phosphate + ATP => D-Glycero-D-manno-heptose1-7-bisphosphate + ADP + H+  (cytosol)
   Genes: WP_079436350.1 or WP_079436350.1

16. D-glycero-beta-D-manno-heptose 1,7-bisphosphate 7-phosphohydrolase, EC 3.1.3.82
   H2O + D-Glycero-D-manno-heptose1-7-bisphosphate => Phosphate + D-Glycero-D-manno-heptose1-phosphate  (cytosol)

17. ATP:D-glycero-beta-D-manno-heptose 1-phosphate adenylyltransferase, EC 2.7.7.70
   D-Glycero-D-manno-heptose1-phosphate + ATP => ADP-D-glycero-D-manno-heptose + PPi  (cytosol)
   Genes: WP_079436350.1 or WP_079436350.1

18. ADP-D-glycero-D-manno-heptose 6-epimerase, EC 5.1.3.20
   ADP-D-glycero-D-manno-heptose <=> ADP-L-glycero-D-manno-heptose  (cytosol)
   Genes: WP_139379700.1 or WP_139379764.1